EMBL GEMs Adlercreutzia equolifaciens DSM 19450: Methionine Metabolism
Organism: Adlercreutzia equolifaciens DSM 19450
12 reactions and 7 genes.
The model file names no subsystems; reactions are grouped by the subsystem or pathway that their identifiers have in BiGG, VMH, KEGG or MetaCyc, so a group may be only a fragment of its pathway.

1. Homoserine O trans acetylase (HSERTA), EC 2.3.1.31
   Acetyl-CoA + L-Homoserine <-> CoA + O Acetyl L homoserine  (cytosol)
   Genes: metA [WP_022740976_1]

2. O acetylhomoserine  thiol  lyase (AHSERL2), EC 2.5.1.49
   Hydrogen sulfide + O Acetyl L homoserine -> Acetate + H+ + L-Homocysteine  (cytosol)
   Genes: AEQU_RS09935 [WP_022740977_1]

3. Adenosylhomocysteinase (AHCi), EC 3.3.1.1
   S-Adenosyl-L-homocysteine + H2O <-> Adenosine + L-Homocysteine  (cytosol)
   Genes: WP_084280454.1

4. Methionine synthase (METS), EC 2.1.1.13
   5-Methyltetrahydrofolate + L-Homocysteine -> H+ + L-Methionine + 5,6,7,8-Tetrahydrofolate  (cytosol)
   Genes: AEQU_RS01020 [WP_022738597_1] or AEQU_RS01025 [WP_022738601_1]

5. Methionine adenosyltransferase (METAT), EC 2.5.1.6
   ATP + H2O + L-Methionine -> S-Adenosyl-L-methionine + Phosphate + Diphosphate  (cytosol)
   Genes: metK [WP_009305500_1] or metK [WP_022740082_1]

6. Cytosine 5 methyltransferase (CYTOM), EC 2.1.1.37
   S-Adenosyl-L-methionine + Cytosine <-> S-Adenosyl-L-homocysteine + H+ + 5-Methylcytosine  (cytosol)

7. Methionine oxidation (spontaneous) (METOX1s)
   Hydrogen peroxide + L-Methionine -> H2O + L-Methionine Sulfoxide  (cytosol)
   Genes: none (spontaneous)

8. L-methionine-S-oxide reductase (METSOXR1), EC 1.8.4.14
   L-Methionine Sulfoxide + Reduced thioredoxin -> H2O + L-Methionine + Oxidized thioredoxin  (cytosol)
   Genes: AEQU_RS09000 [WP_022740617_1]

9. Methionine oxidation 2 (spontaneous) (METOX2s)
   Hydrogen peroxide + L-Methionine -> H2O + L-methionine-R-sulfoxide  (cytosol)
   Genes: none (spontaneous)

10. L-methionine-R-sulfoxide reductase (METSOXR2), EC 1.8.4.14
   L-methionine-R-sulfoxide + Reduced thioredoxin -> H2O + L-Methionine + Oxidized thioredoxin  (cytosol)
   Genes: AEQU_RS09000 [WP_022740617_1]

11. Homoserine O-succinyltransferase (HSST), EC 2.3.1.46
   L-Homoserine + Succinyl-CoA -> CoA + O-Succinyl-L-homoserine  (cytosol)
   Genes: metA [WP_022740976_1]

12. O-succinylhomoserine lyase (H2S) (SHSL2r), EC 2.5.1.48
   Hydrogen sulfide + O-Succinyl-L-homoserine -> H+ + L-Homocysteine + Succinate  (cytosol)

Genes: WP_084280454.1, AEQU_RS09935, metA, metK, AEQU_RS01020, AEQU_RS01025, AEQU_RS09000